A KEGG organism pathway
Organism: Escherichia coli O157:H7 EDL933 (EHEC) (Prokaryotes > Bacteria > Enterobacteria > Escherichia)
Derived from the reference map by orthology, which does not show that the pathway is active here.

Reaction sequence 1:
1. Putrescine => gamma-L-Glutamylputrescine. ATP + L-Glutamate + Putrescine <=> ADP + Orthophosphate + gamma-L-Glutamylputrescine (R07414, EC 6.3.1.11). Catalysed by gamma-glutamylputrescine synthase: Z2491.
2. gamma-L-Glutamylputrescine => gamma-Glutamyl-gamma-aminobutyraldehyde. gamma-L-Glutamylputrescine + H2O + Oxygen <=> gamma-Glutamyl-gamma-aminobutyraldehyde + Ammonia + Hydrogen peroxide (R07415, EC 1.4.3.-). Catalysed by gamma-glutamylputrescine oxidase: ordL (Z2487).
3. gamma-Glutamyl-gamma-aminobutyraldehyde => 4-(L-gamma-Glutamylamino)butanoate. gamma-Glutamyl-gamma-aminobutyraldehyde + NAD+ + H2O <=> 4-(L-gamma-Glutamylamino)butanoate + NADH + H+ (R07417, EC 1.2.1.99). Catalysed by 4-(gamma-glutamylamino)butanal dehydrogenase: aldH (Z2488). Alternatively: gamma-Glutamyl-gamma-aminobutyraldehyde + NADP+ + H2O <=> 4-(L-gamma-Glutamylamino)butanoate + NADPH + H+ (R07418, EC 1.2.1.99). Catalysed by 4-(gamma-glutamylamino)butanal dehydrogenase: aldH.
4. 4-(L-gamma-Glutamylamino)butanoate => 4-Aminobutanoate. 4-(L-gamma-Glutamylamino)butanoate + H2O <=> 4-Aminobutanoate + L-Glutamate (R07419, EC 3.5.1.94). Catalysed by gamma-glutamyl-gamma-aminobutyrate hydrolase: ycjL (Z2490).

Reaction sequence 2:
1. L-Arginine => N2-Succinyl-L-arginine. Succinyl-CoA + L-Arginine <=> CoA + N2-Succinyl-L-arginine (R00832, EC 2.3.1.109). Catalysed by arginine N-succinyltransferase: Z2779.
2. N2-Succinyl-L-arginine => N2-Succinyl-L-ornithine. N2-Succinyl-L-arginine + 2 H2O <=> N2-Succinyl-L-ornithine + CO2 + 2 Ammonia (R04189, EC 3.5.3.23). Catalysed by succinylarginine dihydrolase: Z2777.
3. N2-Succinyl-L-ornithine => N-Succinyl-L-glutamate 5-semialdehyde. N2-Succinyl-L-ornithine + 2-Oxoglutarate <=> N-Succinyl-L-glutamate 5-semialdehyde + L-Glutamate (R04217, EC 2.6.1.81). Catalysed by succinylornithine aminotransferase: cstC (Z2780).
4. N-Succinyl-L-glutamate 5-semialdehyde => N-Succinyl-L-glutamate. N-Succinyl-L-glutamate 5-semialdehyde + NAD+ + H2O <=> N-Succinyl-L-glutamate + NADH + H+ (R05049, EC 1.2.1.71). Catalysed by succinylglutamic semialdehyde dehydrogenase: Z2778.
5. N-Succinyl-L-glutamate => L-Glutamate. N-Succinyl-L-glutamate + H2O <=> L-Glutamate + Succinate (R00411, EC 3.5.1.96). Catalysed by succinylglutamate desuccinylase: ydjS (Z2776).

Reaction sequence 3:
1. L-Arginine => Agmatine. L-Arginine <=> Agmatine + CO2 (R00566, EC 4.1.1.19). Catalysed by arginine decarboxylase: adiA (Z5719); arginine decarboxylase: speA (Z4283).
2. Agmatine => Putrescine. Agmatine + H2O <=> Putrescine + Urea (R01157, EC 3.5.3.11). Catalysed by agmatinase: speB (Z4281).
3. New starting compound: S-Adenosyl-L-methionine => S-Adenosylmethioninamine. S-Adenosyl-L-methionine + H+ <=> S-Adenosylmethioninamine + CO2 (R00178, EC 4.1.1.50). Catalysed by S-adenosylmethionine decarboxylase: speD (Z0130).
4. S-Adenosylmethioninamine + Putrescine => Spermidine. S-Adenosylmethioninamine + Putrescine <=> 5'-Methylthioadenosine + Spermidine (R01920, EC 2.5.1.16). Catalysed by spermidine synthase: speE (Z0131).

Reaction sequence 4:
1. L-Glutamate => L-Glutamyl 5-phosphate. ATP + L-Glutamate <=> ADP + L-Glutamyl 5-phosphate (R00239, EC 2.7.2.11). Catalysed by glutamate 5-kinase: proB (Z0303).
2. L-Glutamyl 5-phosphate => L-Glutamate 5-semialdehyde. L-Glutamate 5-semialdehyde + Orthophosphate + NADP+ <=> L-Glutamyl 5-phosphate + NADPH + H+ (R03313, EC 1.2.1.41). Catalysed by glutamate-5-semialdehyde dehydrogenase: proA (Z0304).
3. L-Glutamate 5-semialdehyde <=> (S)-1-Pyrroline-5-carboxylate. L-Glutamate 5-semialdehyde <=> (S)-1-Pyrroline-5-carboxylate + H2O (R03314). Non-enzymatic.
4. (S)-1-Pyrroline-5-carboxylate <=> L-Proline. L-Proline + NADP+ <=> (S)-1-Pyrroline-5-carboxylate + NADPH + H+ (R01251, EC 1.5.1.2). Catalysed by pyrroline-5-carboxylate reductase: proC (Z0482).

Reaction sequence 5:
1. L-Proline => (S)-1-Pyrroline-5-carboxylate. L-Proline + Quinone <=> (S)-1-Pyrroline-5-carboxylate + Hydroquinone (R01253, EC 1.5.5.2). Catalysed by RHH-type transcriptional regulator, proline utilization regulon repressor / proline dehydrogenase / delta 1-pyrroline-5-carboxylate dehydrogenase: putA (Z1513).
2. (S)-1-Pyrroline-5-carboxylate <=> L-Glutamate 5-semialdehyde. L-Glutamate 5-semialdehyde <=> (S)-1-Pyrroline-5-carboxylate + H2O (R03314). Non-enzymatic.
3. L-Glutamate 5-semialdehyde => L-Glutamate. L-Glutamate 5-semialdehyde + NADP+ + H2O <=> L-Glutamate + NADPH + H+ (R13148, EC 1.2.1.88). Catalysed by RHH-type transcriptional regulator, proline utilization regulon repressor / proline dehydrogenase / delta 1-pyrroline-5-carboxylate dehydrogenase: putA.

Further reactions:
* (S)-1-Pyrroline-5-carboxylate <=> L-Proline. L-Proline + NAD+ <=> (S)-1-Pyrroline-5-carboxylate + NADH + H+ (R01248, EC 1.5.1.2). Catalysed by pyrroline-5-carboxylate reductase: proC.
* L-Ornithine => Putrescine. L-Ornithine <=> Putrescine + CO2 (R00670, EC 4.1.1.17). Catalysed by ornithine decarboxylase: speF (Z0839), speC (Z4310).
* 4-Aminobutyraldehyde => 4-Aminobutanoate. 4-Aminobutyraldehyde + NAD+ + H2O <=> 4-Aminobutanoate + NADH + H+ (R02549, EC 1.2.1.19). Catalysed by aminobutyraldehyde dehydrogenase: Z2275.
* Putrescine => N-Acetylputrescine. Acetyl-CoA + Putrescine <=> CoA + N-Acetylputrescine (R01154, EC 2.3.1.57). Catalysed by diamine N-acetyltransferase: speG (Z2571).
* Putrescine => 4-Aminobutyraldehyde. Putrescine + 2-Oxoglutarate <=> 4-Aminobutyraldehyde + L-Glutamate (R01155, EC 2.6.1.82). Catalysed by putrescine aminotransferase: ygjG (Z4426).
* Creatinine => N-Methylhydantoin. Creatinine + H2O <=> N-Methylhydantoin + Ammonia (R02922, EC 3.5.4.21). Catalysed by cytosine/creatinine deaminase: codA (Z0433).
* L-Glutamate 5-semialdehyde => L-Glutamate. L-Glutamate 5-semialdehyde + NAD+ + H2O <=> L-Glutamate + NADH + H+ (R00245, EC 1.2.1.88). Catalysed by RHH-type transcriptional regulator, proline utilization regulon repressor / proline dehydrogenase / delta 1-pyrroline-5-carboxylate dehydrogenase: putA.
* (S)-1-Pyrroline-5-carboxylate => L-Glutamate. (S)-1-Pyrroline-5-carboxylate + NAD+ + 2 H2O <=> L-Glutamate + NADH + H+ (R00707, EC 1.2.1.88). Catalysed by RHH-type transcriptional regulator, proline utilization regulon repressor / proline dehydrogenase / delta 1-pyrroline-5-carboxylate dehydrogenase: putA.
* L-1-Pyrroline-3-hydroxy-5-carboxylate => Hydroxyproline. Hydroxyproline + NAD+ <=> L-1-Pyrroline-3-hydroxy-5-carboxylate + NADH + H+ (R03291, EC 1.5.1.2). Catalysed by pyrroline-5-carboxylate reductase: proC.
* L-1-Pyrroline-3-hydroxy-5-carboxylate => Hydroxyproline. Hydroxyproline + NADP+ <=> L-1-Pyrroline-3-hydroxy-5-carboxylate + NADPH + H+ (R03293, EC 1.5.1.2). Catalysed by pyrroline-5-carboxylate reductase: proC.
* L-4-Hydroxyglutamate semialdehyde => L-erythro-4-Hydroxyglutamate. L-erythro-4-Hydroxyglutamate + NADH + H+ <=> L-4-Hydroxyglutamate semialdehyde + NAD+ + H2O (R05051, EC 1.2.1.88). Catalysed by RHH-type transcriptional regulator, proline utilization regulon repressor / proline dehydrogenase / delta 1-pyrroline-5-carboxylate dehydrogenase: putA.
* L-erythro-4-Hydroxyglutamate => (4R)-4-Hydroxy-2-oxoglutarate. L-erythro-4-Hydroxyglutamate + 2-Oxoglutarate <=> (4R)-4-Hydroxy-2-oxoglutarate + L-Glutamate (R05052, EC 2.6.1.1). Catalysed by aspartate aminotransferase: aspC (Z1275).
* L-1-Pyrroline-3-hydroxy-5-carboxylate => L-erythro-4-Hydroxyglutamate. L-1-Pyrroline-3-hydroxy-5-carboxylate + NAD+ + 2 H2O <=> L-erythro-4-Hydroxyglutamate + NADH + H+ (R04444, EC 1.2.1.88). Catalysed by RHH-type transcriptional regulator, proline utilization regulon repressor / proline dehydrogenase / delta 1-pyrroline-5-carboxylate dehydrogenase: putA.
* L-1-Pyrroline-3-hydroxy-5-carboxylate => L-erythro-4-Hydroxyglutamate. L-1-Pyrroline-3-hydroxy-5-carboxylate + NADP+ + 2 H2O <=> L-erythro-4-Hydroxyglutamate + NADPH + H+ (R04445, EC 1.2.1.88). Catalysed by RHH-type transcriptional regulator, proline utilization regulon repressor / proline dehydrogenase / delta 1-pyrroline-5-carboxylate dehydrogenase: putA.

Name of this pathway: Arginine and proline metabolism - Escherichia coli O157:H7 EDL933 (EHEC)
KEGG pathway ece00330
Class: Metabolism > Amino acid metabolism

Modules complete in this genome:
* Polyamine biosynthesis, arginine => agmatine => putrescine => spermidine (M00133)
* GABA biosynthesis, prokaryotes, putrescine => GABA (M00136)
* Proline biosynthesis, glutamate => proline (M00015)
* Arginine succinyltransferase pathway, arginine => glutamate (M00879)
* Proline degradation, proline => glutamate (M00970)
